S91_minglc_871_04-11-2021 (andreas-wagner-uzh/community-assembly-2022): Starch and sucrose metabolism
Organism: an organism or community that the file does not name
4 reactions.
The model file names no subsystems; reactions are grouped by the subsystem or pathway that their identifiers have in BiGG, VMH, KEGG or MetaCyc, so a group may be only a fragment of its pathway.

1. alpha,alpha-Trehalose:orthophosphate beta-D-glucosyltransferase
   Phosphate + tre → D-Glucose + beta-D-Glucose 1-phosphate  (cytosol)

2. beta-D-Glucose 1-phosphate 1,6-phosphomutase
   beta-D-Glucose 1-phosphate ⇌ beta-D-Glucose 6-phosphate  (cytosol)

3. Maltose:orthophosphate 1-beta-D-glucosyltransferase
   Phosphate + Maltose → D-Glucose + beta-D-Glucose 1-phosphate  (cytosol)

4. 1,4-beta-D-Glucan glucohydrolase
   H2O + CELB → 2 D-Glucose  (cytosol)